Pathway: Dioxin degradation - Methylobacterium sp. NI91
KEGG pathway meni00621
Organism: Methylobacterium sp. NI91 (Prokaryotes > Bacteria > Alphaproteobacteria > Methylobacterium)
Derived from the reference map by orthology, which does not show that the pathway is active here.
Class: Metabolism > Xenobiotics biodegradation and metabolism

[Reactions]
- 2-Hydroxymuconate <=> gamma-Oxalocrotonate (R03966, EC 5.3.2.6). Catalysed by 4-oxalocrotonate tautomerase: GU700_04410.
- gamma-Oxalocrotonate => 2-Hydroxy-2,4-pentadienoate. gamma-Oxalocrotonate <=> 2-Hydroxy-2,4-pentadienoate + CO2 (R02602, EC 4.1.1.77). Catalysed by 2-oxo-3-hexenedioate decarboxylase: GU700_00970.
